Starch and sucrose metabolism - Vreelandella aquamarina SCSIO 43005
KEGG pathway hmd00500
Organism: Vreelandella aquamarina SCSIO 43005 (Prokaryotes > Bacteria > other Gammaproteobacteria > Vreelandella)
Derived from the reference map by orthology, which does not show that the pathway is active here.
Class: Metabolism > Carbohydrate metabolism

Reactions:
  D-Glucose 1-phosphate => UDP-glucose. UTP + D-Glucose 1-phosphate <=> Diphosphate + UDP-glucose (R00289, EC 2.7.7.9). Catalysed by UTP--glucose-1-phosphate uridylyltransferase: CTT34_12130.
  D-Glucose 1-phosphate <=> D-Glucose 6-phosphate (R08639, EC 5.4.2.2). Catalysed by phosphoglucomutase: CTT34_12140; phosphomannomutase / phosphoglucomutase: CTT34_02700.
  D-Glucose => D-Glucose 6-phosphate. ATP + D-Glucose <=> ADP + D-Glucose 6-phosphate (R00299, EC 2.7.1.2). Catalysed by glucokinase: glk (CTT34_07290).
  D-Glucose 6-phosphate <=> D-Fructose 6-phosphate (R00771, EC 5.3.1.9). Catalysed by glucose-6-phosphate isomerase: CTT34_07085, CTT34_11880, CTT34_12135.
  Starch <=> Dextrin + Maltose (R02112, EC 3.2.1.1). Catalysed by alpha-amylase: CTT34_16420.
  Maltose => D-Glucose. Maltose + H2O <=> 2 D-Glucose (R00028, EC 3.2.1.20). Catalysed by alpha-glucosidase: CTT34_07135, CTT34_07165.
  Maltodextrin => Maltose. Maltodextrin + H2O <=> Maltose (R11262, EC 3.2.1.1). Catalysed by alpha-amylase: CTT34_16420.
  Sucrose => D-Glucose + D-Fructose. Sucrose + H2O <=> D-Fructose + D-Glucose (R00801, EC 3.2.1.20). Catalysed by alpha-glucosidase: CTT34_07135, CTT34_07165.
  D-Fructose => D-Fructose 6-phosphate. ATP + D-Fructose <=> ADP + D-Fructose 6-phosphate (R00760, EC 2.7.1.4). Catalysed by fructokinase: CTT34_07280.
